Organism: Saccharomyces cerevisiae S288C
Source: YMDB

Proteins
Probable 1-acyl-sn-glycerol-3-phosphate acyltransferase (SLC1, YDL052C, P33333); Glycerol-3-phosphate O-acyltransferase 1 (GPT1, YBL011W, P32784); Glycerol-3-phosphate O-acyltransferase 2 (GPT2, YKR067W, P36148); Lysophospholipid acyltransferase (ALE1, YOR175C, Q08548); CDP-diacylglycerol--glycerol-3-phosphate 3-phosphatidyltransferase (PGS1, YCL004W, P25578); Phosphatidate cytidylyltransferase (CDS1, YBR029C, P38221); Cardiolipin synthase (CRD1, YDL142C, Q07560); Lipase 5 (TGL5, YOR081C, Q12043); Lipase 4 (TGL4, YKR089C, P36165); Phosphatidylglycerophosphatase GEP4, mitochondrial (GEP4, YHR100C, P38812); Taz1p (N1NWI7); Cld1p (N1P9W4); Mitochondrial distribution and morphology protein 35 (MDM35, YKL053C-A, O60200); Mitochondrial distribution and morphology protein 10 (MDM10, YAL010C, P18409); Maintenance of mitochondrial morphology protein 1 (MMM1, YLL006W, P41800); Mitochondrial distribution and morphology protein 34 (MDM34, YGL219C, P53083); Phosphatidate cytidylyltransferase, mitochondrial (TAM41, YGR046W, P53230); Protein UPS1, mitochondrial (UPS1, YLR193C, Q05776); Lysophosphatidic acid:oleoyl-CoA acyltransferase 1 (LOA1, YPR139C, Q06508); Mitochondrial distribution and morphology protein 12 (MDM12, YOL009C, Q92328)

Metabolites
Coenzyme A; Glycerol 3-phosphate; Pyrophosphate; LPA(16:0/0:0); Cytidine triphosphate; Palmityl-CoA; Dihydroxyacetone phosphate; Cytidine monophosphate; NADPH; NADP; hexadec-2-enoyl-CoA; palmitoyl-CoA; hydron; water; phosphate; PA(16:0/16:1(9Z)); CL(15:0/15:0/16:1(9Z)/26:0); 1-MLCL(0:0/15:0/15:0/16:1(9Z)); 2-MLCL(15:0/15:0/16:1(9Z)/0:0); CDP-DG(15:0/15:0); CDP-DG(16:1(9Z)/26:0); PA(15:0/15:0); PGP(15:0/15:0); PG(15:0/15:0); Glycerone phosphate

Reactions of these enzymes among the pathway's metabolites
1. PA(15:0/15:0) + Hydrogen Ion + Cytidine triphosphate => Pyrophosphate + CDP-DG(15:0/15:0); enzyme: Phosphatidate cytidylyltransferase (CDS1), Phosphatidate cytidylyltransferase, mitochondrial (TAM41)
2. CDP-DG(15:0/15:0) + Glycerol 3-phosphate => PGP(15:0/15:0) + Hydrogen Ion + Cytidine monophosphate; enzyme: CDP-diacylglycerol--glycerol-3-phosphate 3-phosphatidyltransferase (PGS1)
3. PGP(15:0/15:0) + Water => Phosphate + PG(15:0/15:0); enzyme: Phosphatidylglycerophosphatase GEP4, mitochondrial (GEP4)
4. PG(15:0/15:0) + CDP-DG(16:1(9Z)/26:0) => Cytidine monophosphate + Hydrogen Ion + CL(15:0/15:0/16:1(9Z)/26:0); enzyme: Cardiolipin synthase (CRD1)
5. CL(15:0/15:0/16:1(9Z)/26:0) => 1-MLCL(0:0/15:0/15:0/16:1(9Z)); enzyme: Cld1p (N1P9W4)
6. 2-MLCL(15:0/15:0/16:1(9Z)/0:0) => CL(15:0/15:0/16:1(9Z)/26:0); enzyme: Taz1p (N1NWI7)

Pathway: Cardiolipin Biosynthesis CL(15:0/15:0/16:1(9Z)/26:0) (PW011446)